One subsystem of AGORA 1.03 Haemophilus parainfluenzae T3T1, a genome-scale metabolic model of Haemophilus parainfluenzae T3T1: 12 reactions and 8 genes.

1. 5-Hydroxy-L-Tryptophan Decarboxy-Lyase, EC 4.1.1.28
   5-hydroxy-L-tryptophan + H+ → CO2 + serotonin(1+)  (cytosol)
   Genes: g.3441.peg.208

2. 5-Hydroxykynurenamine Decarboxy-Lyase, EC 4.1.1.28
   5-hydroxykynurenine + H+ → 5-Hydroxykynurenamine + CO2  (cytosol)
   Genes: g.3441.peg.208

3. anthranilate synthase, EC 4.1.3.27
   chorismate + L-glutamine → anthranilate + L-glutamate(1-) + H+ + pyruvate  (cytosol)
   Genes: 862965.3.peg.1680 or 862965.3.peg.1681

4. anthranilate phosphoribosyltransferase, EC 2.4.2.18
   anthranilate + 5-Phospho-alpha-D-ribose 1-diphosphate → Diphosphate + N-(5-Phospho-D-ribosyl)anthranilate  (cytosol)
   Genes: 862965.3.peg.1683

5. phosphoribosylanthranilate isomerase, EC 5.3.1.24
   N-(5-Phospho-D-ribosyl)anthranilate ⇌ 1-(2-Carboxyphenylamino)-1-deoxy-D-ribulose 5-phosphate  (cytosol)
   Genes: 862965.3.peg.1684

6. indole-3-glycerol-phosphate synthase, EC 4.1.1.48
   1-(2-Carboxyphenylamino)-1-deoxy-D-ribulose 5-phosphate + H+ → C-(3-Indolyl)-glycerol 3-phosphate + CO2 + H2O  (cytosol)
   Genes: 862965.3.peg.1684

7. tryptophan synthase (indoleglycerol phosphate), EC 4.2.1.20
   C-(3-Indolyl)-glycerol 3-phosphate + L-serine → Glyceraldehyde 3-phosphate + H2O + L-tryptophan  (cytosol)
   Genes: 862965.3.peg.1686 or 862965.3.peg.1687

8. L-Tryptophan Decarboxy-Lyase, EC 4.1.1.28
   H+ + L-tryptophan → CO2 + tryptaminium  (cytosol)
   Genes: g.3441.peg.208

9. tryptophan transaminase, EC 2.6.1.27
   2-Oxoglutarate + L-tryptophan ⇌ L-glutamate(1-) + Indolepyruvate  (cytosol)
   Genes: 862965.3.peg.1356

10. tryptophan synthase (indoleglycerol phosphate), EC 4.1.2.8, 4.2.1.20
   C-(3-Indolyl)-glycerol 3-phosphate → Glyceraldehyde 3-phosphate + Indole  (cytosol)
   Genes: 862965.3.peg.1686 or 862965.3.peg.1687

11. tryptophan synthase (indole), EC 4.2.1.122, 4.2.1.20
   Indole + L-serine → H2O + L-tryptophan  (cytosol)
   Genes: 862965.3.peg.1686 or 862965.3.peg.1687

12. anthranilate synthase 2, EC 4.1.3.27
   chorismate + Ammonium → anthranilate + H2O + H+ + pyruvate  (cytosol)
   Genes: 862965.3.peg.1680 or 862965.3.peg.1681

Subsystem: Tryptophan metabolism